One subsystem of Escherichia coli str. K-12 substr. MG1655 (brsynth/rpExtractSink), a genome-scale metabolic model of Escherichia coli K-12: 4 reactions and 3 genes.
The model file names no subsystems; reactions are grouped by the subsystem or pathway that their identifiers have in BiGG, VMH, KEGG or MetaCyc, so a group may be only a fragment of its pathway.

reaction | equation | compartment | EC | gene rule | PMID
R8C4C5B3C | D-fructose 6-phosphate <=> aldehydo-D-mannose 6-phosphate | cytoplasm | 5.3.1.8, 5.3.1.9 | MANA_ECOLI | -
R7BC8D602 | aldehydo-D-mannose 6-phosphate <=> D-mannose 1-phosphate | cytoplasm | 5.4.2.2, 5.4.2.8 | MANB_ECOLI | -
R1158A76F | H(+) + GDP + D-mannose 1-phosphate => GDP-alpha-D-mannose + phosphate | cytoplasm | 2.7.7.22, 2.7.7.69 | MANC_ECOLI | -
RF21A99CA | D-mannose + ATP => H(+) + aldehydo-D-mannose 6-phosphate + ADP | cytoplasm | 2.7.1.1, 2.7.1.2, 2.7.1.4, 2.7.1.55, 2.7.1.60, 2.7.1.7 | - | -

Genes: MANC_ECOLI, MANB_ECOLI, MANA_ECOLI

Subsystem: seed:Mannose Metabolism/Mannose6P to GDP mannose